Path2Models BMID000000141734: Ubiquinone and other terpenoid-quinone biosynthesis
Organism: Odoribacter splanchnicus (strain ATCC 29572 / DSM 20712 / JCM 15291 / NCTC 10825 / 1651/6)
20 reactions and 18 genes.
The model assigns no subsystems; reactions are grouped by the KEGG pathway of their KEGG reaction, so a group may be only a fragment of its pathway. Arrows are two-way because the pipeline did not curate directions.

- H2O + 1,4-dihydroxy-2-naphthoyl-CoA(4-) <=> H(+) + 4-(2'-carboxyphenyl)-4-oxobutyryl-CoA in the intracellular. 4-(2-carboxyphenyl)-4-oxobutanoyl-CoA dehydratase (cyclizing) (EC 4.1.3.36), encoded by Odosp_0383 or MetaCyc_GI68_386_MONOMER.
- diphosphate(3-) + AMP + 4-(2'-carboxyphenyl)-4-oxobutyryl-CoA <=> CoA + 2-succinatobenzoate + ATP in the intracellular. O-Succinylbenzoate:CoA ligase (AMP-forming) (EC 6.2.1.26), encoded by Odosp_0385 or MetaCyc_GI68_981_MONOMER.
- 2-succinatobenzoate + H2O <=> (1R,6R)-2-(3-carboxylatopropanoyl)-6-hydroxycyclohexa-2,4-diene-1-carboxylate in the intracellular. (1R,6R)-6-hydroxy-2-succinylcyclohexa-2,4-diene-1-carboxylate hydrolyase (2-succinylbenzoate-forming) (EC 4.2.1.113), no gene assigned.
- (1R,6R)-2-(3-carboxylatopropanoyl)-6-hydroxycyclohexa-2,4-diene-1-carboxylate + pyruvate <=> 2-succinyl-5-enolpyruvyl-6-hydroxy-3-cyclohexene-1-carboxylate in the intracellular. 2-succinyl-6-hydroxy-2,4-cyclohexadiene-1-carboxylate synthase (EC 4.2.99.20), encoded by MetaCyc_GI68_385_MONOMER.
- H(+) + 2-oxoglutarate + isochorismate(2-) <=> CO(2) + 2-succinyl-5-enolpyruvyl-6-hydroxy-3-cyclohexene-1-carboxylate in the intracellular. 2-succinyl-5-enolpyruvyl-6-hydroxy-3-cyclohexene-1-carboxylate synthase (EC 2.2.1.9), encoded by Odosp_0382 or MetaCyc_GI68_385_MONOMER.
- 1,4-dihydroxy-2-naphthoate + all-trans-Octaprenyl diphosphate <=> diphosphate(3-) + CO(2) + 2-Demethylmenaquinone in the intracellular. all-trans-polyprenyl diphosphate:1,4-dihydroxy-2-naphthoate polyprenyltransferase (EC 2.5.1.74), encoded by Odosp_0150.
- H(+) + S-adenosyl-L-homocysteine + Menaquinone <=> S-adenosyl-L-methionine + 2-Demethylmenaquinone in the intracellular. S-adenosyl-L-methione:demethylmenaquinone methyltransferase (EC 2.1.1.163), encoded by Odosp_0149.
- H(+) + Phylloquinone + S-adenosyl-L-homocysteine <=> S-adenosyl-L-methionine + demethylphylloquinone in the intracellular. R06859 (EC 2.1.1.163), encoded by Odosp_0149.
- 1,4-dihydroxy-2-naphthoate + Phytyl diphosphate <=> diphosphate(3-) + CO(2) + demethylphylloquinone in the intracellular. R06858 (EC 2.5.1.-), encoded by Odosp_0150.
- H(+) + diphosphate(3-) + 4-Hydroxy-3-polyprenylbenzoate <=> 4-hydroxybenzoate + all-trans-Polyprenyl diphosphate in the intracellular. Polyisopentenylpyrolinate:4-hydroxybenzoate nonaprenyltransferase (EC 2.5.1.-, 2.5.1.39), encoded by Odosp_0697.
- 4-hydroxybenzoate + all-trans-Octaprenyl diphosphate <=> diphosphate(3-) + 4-hydroxy-3-octaprenylbenzoate in the intracellular. all-trans-octaprenyl-diphosphate:4-hydroxybenzoate 3-octaprenyltransferase (EC 2.5.1.-, 2.5.1.39), encoded by Odosp_0697 or MetaCyc_GI68_702_MONOMER.
- S-adenosyl-L-homocysteine + 2-Polyprenyl-3-methyl-6-methoxy-1,4-benzoquinone <=> S-adenosyl-L-methionine + 2-Polyprenyl-6-methoxy-1,4-benzoquinone in the intracellular. R08774 (EC 2.1.1.201), encoded by Odosp_0149.
- H(+) + S-adenosyl-L-homocysteine + 2-Octaprenyl-3-methyl-6-methoxy-1,4-benzoquinone <=> S-adenosyl-L-methionine + 6-methoxy-2-octaprenyl-1,4-benzoquinone in the intracellular. methyltransferase (EC 2.1.1.163, 2.1.1.201), encoded by Odosp_0149.
- H2O + NADP(+) + 2-Polyprenyl-6-hydroxyphenol <=> H(+) + dioxygen + 2-Polyprenylphenol + NADPH in the intracellular. 2-polyprenylphenol,NADPH:oxygen oxidoreductase (6-hydroxylating), encoded by Odosp_0287.
- 3-(all-trans-octaprenyl)benzene-1,2-diol + H2O + NADP(+) <=> H(+) + 2-octaprenylphenol + dioxygen + NADPH in the intracellular. R04987 (EC 1.14.13.-), encoded by Odosp_0287.
- chorismate(2-) <=> isochorismate(2-) in the intracellular. chorismate hydroxymutase (EC 5.4.4.2, 5.4.99.6), encoded by Odosp_0381 or MetaCyc_GI68_384_MONOMER.
- H(+) + NADH(2-) + Menaquinone <=> NAD(+) + Menaquinol in the intracellular. NADH:menaquinone oxidoreductase (EC 1.6.5.2), encoded by Odosp_1747.
- H(+) + NADH(2-) + Phylloquinone <=> phyllohydroquinone + NAD(+) in the intracellular. NADH:phylloquinone oxidoreductase (EC 1.6.5.2), encoded by Odosp_1747.
- 2-oxoglutarate + L-tyrosine zwitterion <=> 3-(4-hydroxyphenyl)pyruvate + L-glutamate in the intracellular. L-tyrosine:2-oxoglutarate aminotransferase (EC 2.6.1.1, 2.6.1.5, 2.6.1.57, 2.6.1.9), encoded by Odosp_2707 or Odosp_3285 or Odosp_2101 or Odosp_3549.
- H2O + 1,4-dihydroxy-2-naphthoyl-CoA(4-) <=> H(+) + CoA + 1,4-dihydroxy-2-naphthoate in the intracellular. 1,4-dihydroxy-2-naphthoyl-CoA hydrolase (EC 3.1.2.28), no gene assigned.

Genes: Odosp_0383, MetaCyc_GI68_386_MONOMER, Odosp_0385, MetaCyc_GI68_981_MONOMER, Odosp_0382, MetaCyc_GI68_385_MONOMER, Odosp_0287, Odosp_0381, MetaCyc_GI68_384_MONOMER, Odosp_0697, MetaCyc_GI68_702_MONOMER, Odosp_0149, Odosp_0150, Odosp_1747, Odosp_2707, Odosp_3285, Odosp_2101, Odosp_3549